One subsystem of 1343.68 (emmamglass/ProbioticsAndWomensHealth), a genome-scale metabolic model of Streptococcus vestibularis: 17 reactions and 12 genes.
The model file names no subsystems; reactions are grouped by the subsystem or pathway that their identifiers have in BiGG, VMH, KEGG or MetaCyc, so a group may be only a fragment of its pathway.
Identifiers like ssah:HSISS4_01774 are KEGG genes, often of other species, which seem to stand in for this genome's matching genes.

reaction | equation | compartment | EC | gene rule | PMID
(S)-2-acetolactate pyruvate-lyase (carboxylating) | 2 Pyruvate + H+ -> CO2 + (2S)-2-hydroxy-2-methyl-3-oxobutanoate | cytosol | 2.2.1.6, 4.1.3.18 | ssah:HSISS4_01774 or stj:SALIVA_1941 or stj:SALIVA_1169 | -
(R)-2,3-Dihydroxy-3-methylbutanoate:NADP+ oxidoreductase (isomerizing) | NADPH + H+ + (2S)-2-hydroxy-2-methyl-3-oxobutanoate <-> NADP + (2R)-2,3-dihydroxy-3-methylbutanoate | cytosol | 1.1.1.86 | ssr:SALIVB_2009 | -
(R)-2,3-Dihydroxy-3-methylbutanoate hydro-lyase | (2R)-2,3-dihydroxy-3-methylbutanoate -> H2O + 3-Methyl-2-oxobutanoate | cytosol | 4.2.1.9 | stf:Ssal_00436 or stj:SALIVA_1942 | -
2-Isopropylmalate Synthase | 3-Methyl-2-oxobutanoate + H2O + Acetyl-CoA -> 2-Isopropylmalate + CoA + H+ | cytosol | 2.3.3.13, 4.1.3.12 | strs:SSAL8618_04685 | -
Isopropylmalate Isomerase | 2-Isopropylmalate <-> H2O + 2-Isopropylmaleate | cytosol | 4.2.1.33 | stc:str1200 or ste:STER_1168 | -
Isopropylmalate Isomerase | 3-Isopropylmalate <-> 2-Isopropylmaleate + H2O | cytosol | 4.2.1.33 | stc:str1200 or ste:STER_1168 | -
Valine--Pyruvate Aminotransferase | L-Valine + Pyruvate <-> L-Alanine + 3-Methyl-2-oxobutanoate | cytosol | 2.6.1.66 | lrn:CMV25_06685 or ste:STER_1600 | -
(S)-2-Acetolactate methylmutase | (2S)-2-hydroxy-2-methyl-3-oxobutanoate <-> 2-Oxo-3-hydroxyisovalerate | cytosol | 1.1.1.86, 5.4.99.3 | ssr:SALIVB_2009 | -
(R)-2,3-Dihydroxy-3-methylbutanoate:NADP+ oxidoreductase | NADP + 2,3-Dihydroxy-isovalerate <-> NADPH + H+ + 2-Oxo-3-hydroxyisovalerate | cytosol | 1.1.1.86 | ssr:SALIVB_2009 | -
(2R,3S)-3-isopropylmalate:NAD+ oxidoreductase | 3-Isopropylmalate + NAD <-> 2-isopropyl-3-oxosuccinate + NADH + H+ | cytosol | 1.1.1.85 | seqi:A6J79_07330 | -
Dihydroxy-Acid Dehydratase | 2,3-Dihydroxy-3-methylvalerate -> H2O + 3MOP | cytosol | 4.2.1.9 | stf:Ssal_00436 or stj:SALIVA_1942 | -
(R)-2-Methylmalate Hydro-Lyase | D-Citramalate <-> H2O + Citraconate | cytosol | 4.2.1.35 | stc:str1200 or ste:STER_1168 | -
2-methylmaleate hydratase | Citraconate + H2O <-> D-erythro-3-Methylmalate | cytosol | - | stc:str1200 or ste:STER_1168 | -
(2R,3S)-3-methylmalate:NAD+ oxidoreductase | D-erythro-3-Methylmalate + NAD -> NADH + CO2 + 2-Oxobutyrate | cytosol | 1.1.1.85 | seqi:A6J79_07330 | -
Acetolactate Synthase | Pyruvate + H+ + 2-Oxobutyrate <-> CO2 + 2-Aceto-2-hydroxybutanoate | cytosol | 2.2.1.6 | ssah:HSISS4_01774 or stj:SALIVA_1941 or stj:SALIVA_1169 | -
(S)-2-Aceto-2-hydroxybutanoate:NADP+ oxidoreductase (isomerizing) | 2-Aceto-2-hydroxybutanoate <-> (R)-3-Hydroxy-3-methyl-2-oxopentanoate | cytosol | 1.1.1.86, 5.4.99.3 | ssr:SALIVB_2009 | -
(R)-2,3-Dihydroxy-3-methylpentanoate:NADP+ oxidoreductase | NADP + 2,3-Dihydroxy-3-methylvalerate <-> NADPH + H+ + (R)-3-Hydroxy-3-methyl-2-oxopentanoate | cytosol | 1.1.1.86 | ssr:SALIVB_2009 | -

Genes: strs:SSAL8618_04685, ssah:HSISS4_01774, stj:SALIVA_1941, stj:SALIVA_1169, seqi:A6J79_07330, lrn:CMV25_06685, ste:STER_1600, stf:Ssal_00436, stj:SALIVA_1942, stc:str1200, ste:STER_1168, ssr:SALIVB_2009

Subsystem: Valine, leucine and isoleucine biosynthesis